blankName (saracardoso/Metabolic_Models): Drug metabolism (part 4 of 4)
Organism: Homo sapiens
572 reactions and 55 genes.

reaction | equation | compartment | EC | gene rule | PMID
efflux of cysteine-conjugate-acetaminophen into hepatic vein | ATP [cytosol] + H2O [cytosol] + cysteine-conjugate-acetaminophen [cytosol] -> ADP [cytosol] + H+ [cytosol] + Pi [cytosol] + cysteine-conjugate-acetaminophen [extracellular] | several | - | - | 1026559, 11215692 Closed in the default model.
alternative pathway for formation of AM19 from AM1 in hepatocytes | H+ + NADPH + O2 + AM1 (cyclosporine) -> H2O + NADP+ + AM19 (cyclosporine) | endoplasmic reticulum | 1.14.13.-, 1.14.14.1 | CYP3A5 or CYP3A4 | 8595701 Closed in the default model.
AM19CSitr | AM19 (cyclosporine) [endoplasmic reticulum] -> AM19 (cyclosporine) [cytosol] | several | - | - | - Closed in the default model.
efflux of AM19-cyclosporine into bile | ATP [cytosol] + H2O [cytosol] + AM19 (cyclosporine) [cytosol] -> ADP [cytosol] + H+ [cytosol] + Pi [cytosol] + AM19 (cyclosporine) [extracellular] | several | - | - | 8361996, 8595701, 3276417, 1788988 Closed in the default model.
efflux of AM19-cyclosporine into hepatic vein | AM19 (cyclosporine) [cytosol] -> AM19 (cyclosporine) [extracellular] | several | - | - | 8361996, 8595701, 3276417, 1788988 Closed in the default model.
oxidation of AM9 to AM19 (cyclosporine) in hepatocytes | H+ + NADPH + O2 + AM9 (cyclosporine) -> H2O + NADP+ + AM19 (cyclosporine) | endoplasmic reticulum | - | - | 8361996, 2568911, 10503812 Closed in the default model.
demethylation of AM1A to AM1A4N in hepatocytes | H+ + SAH + AM1A (cyclosporine) -> SAM + AM1A4N (cyclosporine) | cytosol | - | - | 8361996, 2568911, 10503812 Closed in the default model.
efflux of AM1A4N-cyclosporine into bile | ATP [cytosol] + H2O [cytosol] + AM1A4N (cyclosporine) [cytosol] -> ADP [cytosol] + H+ [cytosol] + Pi [cytosol] + AM1A4N (cyclosporine) [extracellular] | several | - | - | 1788988, 8361996, 8595701, 3276417 Closed in the default model.
oxidation of AM1c to AM1Ac in hepatocytes (alternative mechanism) | O2 + AM1c (cyclosporine) -> H+ + H2O + AM1Ac (cyclosporine) | endoplasmic reticulum | - | - | 8595701, 8361996 Closed in the default model.
formation of AM1A-cyclosporine in hepatocytes | NADPH + O2 + AM1AL (cyclosporine) -> H2O + NADP+ + AM1A (cyclosporine) | endoplasmic reticulum | - | - | 8361996, 2568911, 10503812 Closed in the default model.
AM1ACSitr | AM1A (cyclosporine) [endoplasmic reticulum] -> AM1A (cyclosporine) [cytosol] | several | - | - | - Closed in the default model.
efflux of AM1A-cyclosporine into bile | ATP [cytosol] + H2O [cytosol] + AM1A (cyclosporine) [cytosol] -> ADP [cytosol] + H+ [cytosol] + Pi [cytosol] + AM1A (cyclosporine) [extracellular] | several | - | - | 8361996, 8595701, 3276417, 1788988 Closed in the default model.
efflux of AM1A (cyclosporine) into portal blood | AM1A (cyclosporine) [cytosol] -> AM1A (cyclosporine) [extracellular] | several | - | - | 8849485, 1389941, 8361996, 8595701 Closed in the default model.
formation of AM1AL-cyclosporine in hepatocytes | NADP+ + AM1 (cyclosporine) -> H+ + NADPH + AM1AL (cyclosporine) | cytosol | - | - | 8361996, 2568911, 10503812 Closed in the default model.
efflux of AM1AL-cyclosporine into bile | ATP [cytosol] + H2O [cytosol] + AM1AL (cyclosporine) [cytosol] -> ADP [cytosol] + H+ [cytosol] + Pi [cytosol] + AM1AL (cyclosporine) [extracellular] | several | - | - | 1788988, 8361996, 8595701, 3276417 Closed in the default model.
efflux of AM1AL (cyclosporine) into portal blood | AM1AL (cyclosporine) [cytosol] -> AM1AL (cyclosporine) [extracellular] | several | - | - | 8849485, 1389941, 8361996, 8595701 Closed in the default model.
AM1ALCSitr | AM1AL (cyclosporine) [cytosol] -> AM1AL (cyclosporine) [endoplasmic reticulum] | several | - | - | - Closed in the default model.
demethylation of AM1c9 to AM1c4N9 in hepatocytes (alternative mechanism) | H+ + SAH + AM1c9 (cyclosporine) -> SAM + AM1c4N9 (cyclosporine) | cytosol | - | - | 8595701, 8361996 Closed in the default model.
efflux of AM1c4N9-cyclosporine into bile | ATP [cytosol] + H2O [cytosol] + AM1c4N9 (cyclosporine) [cytosol] -> ADP [cytosol] + H+ [cytosol] + Pi [cytosol] + AM1c4N9 (cyclosporine) [extracellular] | several | - | - | 1788988, 8361996, 8595701, 3276417 Closed in the default model.
oxidation of AM1c to AM1c9 in hepatocytes (alternative mechanism) | H+ + NADPH + O2 + AM1c (cyclosporine) -> H2O + NADP+ + AM1c9 (cyclosporine) | endoplasmic reticulum | - | - | 8595701, 8361996 Closed in the default model.
AM1C9CSitr | AM1c9 (cyclosporine) [endoplasmic reticulum] -> AM1c9 (cyclosporine) [cytosol] | several | - | - | - Closed in the default model.
efflux of AM1c9-cyclosporine into bile | ATP [cytosol] + H2O [cytosol] + AM1c9 (cyclosporine) [cytosol] -> ADP [cytosol] + H+ [cytosol] + Pi [cytosol] + AM1c9 (cyclosporine) [extracellular] | several | - | - | 8361996, 8595701, 3276417, 1788988 Closed in the default model.
efflux of AM1c9-cyclosporine into hepatic vein | AM1c9 (cyclosporine) [cytosol] -> AM1c9 (cyclosporine) [extracellular] | several | - | - | 8361996, 8595701, 3276417, 1788988 Closed in the default model.
oxidation of cyclosporine to AM1c in hepatocytes | H+ + NADPH + O2 + cyclosporine -> H2O + NADP+ + AM1c (cyclosporine) | endoplasmic reticulum | - | - | 8361996, 2568911, 10503812 Closed in the default model.
glucuronidation of AM1c in hepatocytes | UDP-glucuronate + AM1c (cyclosporine) -> H+ + UDP + AM1c-glucuronide (cyclosporine) | endoplasmic reticulum | - | - | 8361996 Closed in the default model.
AM1CCSitr | AM1c (cyclosporine) [endoplasmic reticulum] -> AM1c (cyclosporine) [cytosol] | several | - | - | - Closed in the default model.
efflux of AM1c-cyclosporine into bile | ATP [cytosol] + H2O [cytosol] + AM1c (cyclosporine) [cytosol] -> ADP [cytosol] + H+ [cytosol] + Pi [cytosol] + AM1c (cyclosporine) [extracellular] | several | - | - | 8361996, 8595701, 3276417, 1788988 Closed in the default model.
efflux of AM1c-cyclosporine into hepatic vein | AM1c (cyclosporine) [cytosol] -> AM1c (cyclosporine) [extracellular] | several | - | - | 8361996, 8595701, 3276417, 1788988 Closed in the default model.
oxidation of cyclosporine to AM1 in hepatocytes | H+ + NADPH + O2 + cyclosporine -> H2O + NADP+ + AM1 (cyclosporine) | endoplasmic reticulum | 1.14.13.-, 1.14.14.1 | CYP3A5 or CYP3A4 | 8361996, 2568911, 10503812 Closed in the default model.
AM1CSAitr | AM1 (cyclosporine) [endoplasmic reticulum] -> AM1 (cyclosporine) [cytosol] | several | - | - | - Closed in the default model.
efflux of AM1 (cyclosporine) into portal blood | AM1 (cyclosporine) [cytosol] -> AM1 (cyclosporine) [extracellular] | several | - | - | 8849485, 1389941, 8361996, 8595701 Closed in the default model.
efflux of AM1-cyclosporine into bile | ATP [cytosol] + H2O [cytosol] + AM1 (cyclosporine) [cytosol] -> ADP [cytosol] + H+ [cytosol] + Pi [cytosol] + AM1 (cyclosporine) [extracellular] | several | - | - | 8361996, 8595701, 3276417, 1788988 Closed in the default model.
demethylation of AM9 to AM4N9 in hepatocytes | H+ + SAH + AM9 (cyclosporine) -> SAM + AM4N9 (cyclosporine) | cytosol | - | - | 8361996, 2568911, 10503812 Closed in the default model.
efflux of AM4N9-cyclosporine into hepatic vein | AM4N9 (cyclosporine) [cytosol] -> AM4N9 (cyclosporine) [extracellular] | several | - | - | 8361996, 8595701, 3276417, 1788988 Closed in the default model.
efflux of AM4N9-cyclosporine into bile | ATP [cytosol] + H2O [cytosol] + AM4N9 (cyclosporine) [cytosol] -> ADP [cytosol] + H+ [cytosol] + Pi [cytosol] + AM4N9 (cyclosporine) [extracellular] | several | - | - | 8361996, 8595701, 3276417, 1788988 Closed in the default model.
oxidation of AM4N to AM4N9 in hepatocytes | H+ + NADPH + O2 + AM4N (cyclosporine) -> H2O + NADP+ + AM4N9 (cyclosporine) | endoplasmic reticulum | - | - | 8361996, 2568911, 10503812 Closed in the default model.
AM4N9CSitr | AM4N9 (cyclosporine) [endoplasmic reticulum] -> AM4N9 (cyclosporine) [cytosol] | several | - | - | - Closed in the default model.
demethylation of cyclosporine to AM4N in hepatocytes | H+ + SAH + cyclosporine -> SAM + AM4N (cyclosporine) | cytosol | - | - | 8361996, 2568911, 10503812 Closed in the default model.
efflux of AM4N-cyclosporine into bile | ATP [cytosol] + H2O [cytosol] + AM4N (cyclosporine) [cytosol] -> ADP [cytosol] + H+ [cytosol] + Pi [cytosol] + AM4N (cyclosporine) [extracellular] | several | - | - | 8361996, 8595701, 3276417, 1788988 Closed in the default model.
efflux of AM4N (cyclosporine) into portal blood | AM4N (cyclosporine) [cytosol] -> AM4N (cyclosporine) [extracellular] | several | - | - | 8849485, 1389941, 8361996, 8595701 Closed in the default model.
AM4NCSitr | AM4N (cyclosporine) [cytosol] -> AM4N (cyclosporine) [endoplasmic reticulum] | several | - | - | - Closed in the default model.
oxidation of cyclosporine to AM9 in hepatocytes | H+ + NADPH + O2 + cyclosporine -> H2O + NADP+ + AM9 (cyclosporine) | endoplasmic reticulum | 1.14.13.-, 1.14.14.1 | CYP3A5 or CYP3A4 | 8361996, 2568911, 10503812 Closed in the default model.
AM9CSAitr | AM9 (cyclosporine) [endoplasmic reticulum] -> AM9 (cyclosporine) [cytosol] | several | - | - | - Closed in the default model.
efflux of AM9-cyclosporine into bile | ATP [cytosol] + H2O [cytosol] + AM9 (cyclosporine) [cytosol] -> ADP [cytosol] + H+ [cytosol] + Pi [cytosol] + AM9 (cyclosporine) [extracellular] | several | - | - | 8361996, 8595701, 3276417, 1788988 Closed in the default model.
efflux of AM9 (cyclosporine) into portal blood | AM9 (cyclosporine) [cytosol] -> AM9 (cyclosporine) [extracellular] | several | - | - | 8849485, 1389941, 8361996, 8595701 Closed in the default model.
excretion of carboxy-gliclazide into bile | ATP [cytosol] + H2O [cytosol] + carboxy-gliclazide [cytosol] -> ADP [cytosol] + H+ [cytosol] + Pi [cytosol] + carboxy-gliclazide [extracellular] | several | - | - | 1794262 Closed in the default model.
oxidation of methyl-hydroxy-gliclazide to carboxy-gliclazide in hepatocytes | O2 + Methyl-hydroxy-gliclazide -> H+ + H2O + carboxy-gliclazide | endoplasmic reticulum | - | - | 18204476, 1794262, 17517049, 8825191, 3984386 Closed in the default model.
CRGLZitr | carboxy-gliclazide [endoplasmic reticulum] -> carboxy-gliclazide [cytosol] | several | - | - | - Closed in the default model.
excretion of carboxy-gliclazide into hepatic vein | carboxy-gliclazide [cytosol] -> carboxy-gliclazide [extracellular] | several | - | - | 8825191 Closed in the default model.
hydroxylation of cerivastatin-M1 to M24 in hepatocytes | H+ + NADPH + O2 + cerivastatin-M1 -> H2O + NADP+ + cerivastatin-M24 | endoplasmic reticulum | 1.14.14.1, 1.14.13.- | CYP2C8 or CYP3A4 | 10976657, 12433802, 9172950, 10976657, 20739906, 9804052, 11129127 Closed in the default model.
CRVSM24itr | cerivastatin-M24 [endoplasmic reticulum] -> cerivastatin-M24 [cytosol] | several | - | - | - Closed in the default model.
efflux of cerivastatin-M24 into bile | ATP [cytosol] + H2O [cytosol] + cerivastatin-M24 [cytosol] -> ADP [cytosol] + H+ [cytosol] + Pi [cytosol] + cerivastatin-M24 [extracellular] | several | - | ABCG2 | - Closed in the default model.
exit of cerivastatin-M24 into hepatic vein | cerivastatin-M24 [cytosol] -> cerivastatin-M24 [extracellular] | several | - | - | 10976657 Closed in the default model.
exit of cerivastatin-M1 into hepatic vein | cerivastatin-M1 [cytosol] -> cerivastatin-M1 [extracellular] | several | - | - | 10976657 Closed in the default model.
demethylation of cerivastatin-M23 to M24 in hepatocytes | 2 H+ + NADPH + O2 + SAH + cerivastatin-M23 -> H2O2 + NADP+ + SAM + cerivastatin-M24 | endoplasmic reticulum | 1.14.14.1, 1.14.13.- | CYP2C8 or CYP3A4 | 10976657, 12433802, 9172950, 10976657, 20739906, 9804052, 11129127 Closed in the default model.
cerivastatin uptake by hepatocytes by active transport | ATP [cytosol] + H2O [cytosol] + cerivastatin [extracellular] -> ADP [cytosol] + H+ [cytosol] + Pi [cytosol] + cerivastatin [cytosol] | several | - | - | 10976657 Closed in the default model.
efflux of cerivastatin by P-gp or BCRP from the enterocytes into lumen | ATP [cytosol] + H2O [cytosol] + cerivastatin [cytosol] -> ADP [cytosol] + H+ [cytosol] + Pi [cytosol] + cerivastatin [extracellular] | several | 3.6.3.44 | ABCB1 or ABCG2 | 20103563 Closed in the default model.
cerivastatin uptake by enterocytes | cerivastatin [extracellular] -> cerivastatin [cytosol] | several | - | - | 10976657 Closed in the default model.
CRVSitr | cerivastatin [cytosol] -> cerivastatin [endoplasmic reticulum] | several | - | - | - Closed in the default model.
demethylation of cerivastatin to M1 in hepatocytes | 2 H+ + NADPH + O2 + SAH + cerivastatin -> H2O2 + NADP+ + SAM + cerivastatin-M1 | endoplasmic reticulum | 1.14.14.1, 1.14.13.- | CYP2C8 or CYP3A4 | 12433802, 9172950, 10976657, 20739906, 9804052, 11129127 Closed in the default model.
glucuronidation of cerivastatin-M1 | UDP-glucuronate + cerivastatin-M1 -> H+ + UDP + cerivastatin-M1-glucuronide | endoplasmic reticulum | 2.4.1.17 | UGT1A1 or UGT1A3 | 9172950, 11950779, 15801541
beta-glucuronidase of cerivastatin-M1-glucuronide to M1 form | H2O + cerivastatin-M1-glucuronide -> glucuronate + cerivastatin-M1 | endoplasmic reticulum | 3.2.1.31 | GUSB | 9172950, 11950779, 15801541
spontaneous conversion of glucuronide to cerivastatin-M22 in hepatocytes | SAM + cerivastatin-M1-glucuronide -> glucuronate + H+ + SAH + cerivastatin-M22 | endoplasmic reticulum | - | - | 9172950, 11950779, 15801541 Closed in the default model.
CRVSM22itr | cerivastatin-M22 [endoplasmic reticulum] -> cerivastatin-M22 [cytosol] | several | - | - | - Closed in the default model.
de-lactonization of cerivastatin-M22 to cerivastatin-M1 in hepatocytes | H+ + H2O + SAH + cerivastatin-M22 -> SAM + cerivastatin-M1 | cytosol | - | - | 9172950, 11950779, 15801541 Closed in the default model.
efflux of cerivastatin-M1 into bile | ATP [cytosol] + H2O [cytosol] + cerivastatin-M1 [cytosol] -> ADP [cytosol] + H+ [cytosol] + Pi [cytosol] + cerivastatin-M1 [extracellular] | several | - | ABCG2 | - Closed in the default model.
hydroxylation of cerivastatin to M23 in hepatocytes | H+ + NADPH + O2 + cerivastatin -> H2O + NADP+ + cerivastatin-M23 | endoplasmic reticulum | 1.14.14.1 | CYP2C8 | 12433802, 9172950, 10976657, 20739906, 9804052, 11129127 Closed in the default model.
glucuronidation of cerivastatin-M23 | UDP-glucuronate + cerivastatin-M23 -> H+ + UDP + cerivastatin-M23-glucuronide | endoplasmic reticulum | 2.4.1.17 | UGT1A1 or UGT1A3 | 9172950, 11950779, 15801541
beta-glucuronidase of cerivastatin-M23-glucuronide to M23 form | H2O + cerivastatin-M23-glucuronide -> glucuronate + cerivastatin-M23 | endoplasmic reticulum | 3.2.1.31 | GUSB | 9172950, 11950779, 15801541
spontaneous conversion of glucuronide to cerivastatin-M31 in hepatocytes | SAM + cerivastatin-M23-glucuronide -> glucuronate + H+ + SAH + cerivastatin-M31 | endoplasmic reticulum | - | - | 9172950, 11950779, 15801541 Closed in the default model.
cerivastatin uptake by hepatocytes | HCO3- [cytosol] + cerivastatin [extracellular] -> HCO3- [extracellular] + cerivastatin [cytosol] | several | - | SLCO1B1 | - Closed in the default model.
uptake of cyclosporine by the enterocytes | cyclosporine [extracellular] <-> cyclosporine [cytosol] | several | - | - | 1540489
efflux of cyclosporine by P-gp from the enterocytes into lumen | ATP [cytosol] + H2O [cytosol] + cyclosporine [cytosol] -> ADP [cytosol] + H+ [cytosol] + Pi [cytosol] + cyclosporine [extracellular] | several | 3.6.3.44 | ABCB1 | 20103563
CSAitr | cyclosporine [cytosol] -> cyclosporine [endoplasmic reticulum] | several | - | - | - Closed in the default model.
excretion of dehydro-gliclazide into bile | ATP [cytosol] + H2O [cytosol] + dehydro-gliclazide [cytosol] -> ADP [cytosol] + H+ [cytosol] + Pi [cytosol] + dehydro-gliclazide [extracellular] | several | - | - | 1794262 Closed in the default model.
dehydrogenation of gliclazide to dehydro-gliclazide in hepatocytes | NADP+ + Gliclazide -> H+ + NADPH + dehydro-gliclazide | cytosol | - | - | 8825191 Closed in the default model.
excretion of dehydro-gliclazide into hepatic vein | dehydro-gliclazide [cytosol] -> dehydro-gliclazide [extracellular] | several | - | - | 8825191 Closed in the default model.
formation of epoxy derivative of tacrolimus in hepatocytes | 3 H+ + O2 + 3 SAH + Tacrolimus -> 3 SAM + 31-O-Desmethyl,19-Hydroxy,37, 39-Epoxy-tacrolimus | endoplasmic reticulum | - | - | 12190331, 7536652, 17965516, 16501005 Closed in the default model.
excretion of gliclazide into bile | ATP [cytosol] + H2O [cytosol] + Gliclazide [cytosol] -> ADP [cytosol] + H+ [cytosol] + Pi [cytosol] + Gliclazide [extracellular] | several | - | - | 1794262 Closed in the default model.
uptake of gliclazide into enterocytes | Gliclazide [extracellular] -> Gliclazide [cytosol] | several | - | - | 18844675, 1794262 Closed in the default model.
GLZitr | Gliclazide [cytosol] -> Gliclazide [endoplasmic reticulum] | several | - | - | - Closed in the default model.
oxidation of gliclazide to methyl-hydroxy-gliclazide in hepatocytes | H+ + NADPH + O2 + Gliclazide -> H2O + NADP+ + Methyl-hydroxy-gliclazide | endoplasmic reticulum | 1.14.13.-, 1.14.14.1 | CYP2C18 or CYP2C9 or CYP2C19 | 18204476, 1794262, 17517049, 8825191, 3984386 Closed in the default model.
MHGLZitr | Methyl-hydroxy-gliclazide [endoplasmic reticulum] -> Methyl-hydroxy-gliclazide [cytosol] | several | - | - | - Closed in the default model.
excretion of Methyl-hydroxy-gliclazide into bile | ATP [cytosol] + H2O [cytosol] + Methyl-hydroxy-gliclazide [cytosol] -> ADP [cytosol] + H+ [cytosol] + Pi [cytosol] + Methyl-hydroxy-gliclazide [extracellular] | several | - | - | 1794262 Closed in the default model.
excretion of Methyl-hydroxy-gliclazide into hepatic vein | Methyl-hydroxy-gliclazide [cytosol] -> Methyl-hydroxy-gliclazide [extracellular] | several | - | - | 8825191 Closed in the default model.
oxidation of losartan to active metabolite EXP3174 (M6) in hepatocytes | O2 + Losartan -> H+ + H2O + Losartan-E3174/ losartan-M6 | endoplasmic reticulum | 1.14.13.- | CYP2C9 or CYP3A4 | 16029066, 7736913, 1352222, 8529329, 7736926, 11408373 Closed in the default model.
glucuronidation of losartan-M6 to losartan-M4 in hepatocytes | UDP-glucuronate + Losartan-E3174/ losartan-M6 -> UDP + Losartan-M4 (glucuronide derivative) | endoplasmic reticulum | - | - | 16029066, 1352222, 18378273 Closed in the default model.
LST4EXPitr | Losartan-E3174/ losartan-M6 [endoplasmic reticulum] -> Losartan-E3174/ losartan-M6 [cytosol] | several | - | - | - Closed in the default model.
uptake of Losartan-E3174 into hepatocytes | chloride [cytosol] + Losartan-E3174/ losartan-M6 [extracellular] -> chloride [extracellular] + Losartan-E3174/ losartan-M6 [cytosol] | several | - | - | 12024214 Closed in the default model.
uptake of losartan via antiport into enterocytes | chloride [cytosol] + Losartan [extracellular] <-> chloride [extracellular] + Losartan [cytosol] | several | - | - | 12024214
efflux of Torasemide-M1 into hepatic vein | chloride [extracellular] + Torasemide-M1 [cytosol] -> chloride [cytosol] + Torasemide-M1 [extracellular] | several | - | - | 9474471 Closed in the default model.
uptake of Losartan-N2-glucuronide / Losartan-M7 into hepatocytes | chloride [cytosol] + Losartan-N2-glucuronide / Losartan-M7 [extracellular] -> chloride [extracellular] + Losartan-N2-glucuronide / Losartan-M7 [cytosol] | several | - | - | 12024214 Closed in the default model.
efflux of Torasemide-M3 into hepatic vein | chloride [extracellular] + Torasemide-M3 [cytosol] -> chloride [cytosol] + Torasemide-M3 [extracellular] | several | - | - | 9474471 Closed in the default model.
efflux of Torasemide-M5 into hepatic vein | chloride [extracellular] + Torasemide-M5 [cytosol] -> chloride [cytosol] + Torasemide-M5 [extracellular] | several | - | - | 9474471 Closed in the default model.
efflux of Torasemide into hepatic vein | chloride [extracellular] + Torasemide [cytosol] -> chloride [cytosol] + Torasemide [extracellular] | several | - | - | 9474471 Closed in the default model.
uptake of torasemide into enterocytes via antiport | HCO3- [cytosol] + Torasemide [extracellular] -> HCO3- [extracellular] + Torasemide [cytosol] | several | - | - | - Closed in the default model.
TMDitr | Torasemide [cytosol] -> Torasemide [endoplasmic reticulum] | several | - | - | - Closed in the default model.
tolyl methylhydroxylation of torasemide in hepatocytes | H+ + NADPH + O2 + Torasemide -> H2O + NADP+ + Torasemide-M1 | endoplasmic reticulum | 1.14.13.- | CYP2C9 | 7891318, 9474471, 15592327, 16969365, 19442083 Closed in the default model.
oxidation of torasemide-M1 to M5 in hepatocytes | O2 + Torasemide-M1 -> H+ + H2O + Torasemide-M5 | endoplasmic reticulum | 1.14.13.- | CYP2C9 | 7891318, 9474471, 15592327, 16969365, 19442083 Closed in the default model.
TMDM1itr | Torasemide-M1 [endoplasmic reticulum] -> Torasemide-M1 [cytosol] | several | - | - | - Closed in the default model.
hydroxylation of torasemide to torasemide-M3 in hepatocytes | H+ + NADPH + O2 + Torasemide -> H2O + NADP+ + Torasemide-M3 | endoplasmic reticulum | - | - | 7891318, 9474471, 15592327, 16969365, 19442083 Closed in the default model.
uptake of torasemide into hepatocytes via OAT1 | AKG [cytosol] + Na+ [extracellular] + Torasemide [extracellular] -> AKG [extracellular] + Na+ [cytosol] + Torasemide [cytosol] | several | - | SLC22A6 | 15039295, 16934049, 15592327, 10919840 Closed in the default model.
uptake of torasemide into enterocytes via diffusion | Torasemide [extracellular] -> Torasemide [cytosol] | several | - | - | - Closed in the default model.
efflux of losartan by P-gp from the enterocytes into lumen | ATP [cytosol] + H2O [cytosol] + Losartan [cytosol] -> ADP [cytosol] + H+ [cytosol] + Pi [cytosol] + Losartan [extracellular] | several | 3.6.3.44 | ABCB1 | 20103563
uptake of losartan via diffusion into enterocytes | Losartan [extracellular] -> Losartan [cytosol] | several | - | - | 10725273, 18824524 Closed in the default model.
LSTNitr | Losartan [cytosol] -> Losartan [endoplasmic reticulum] | several | - | - | - Closed in the default model.
formation of losartan-N1-glucuronide in hepatocytes | UDP-glucuronate + Losartan -> UDP + Losartan-N1-glucuronide | endoplasmic reticulum | 2.4.1.17 | UGT1A10 | 18378273 Closed in the default model.
oxidation of losartan to Losartan-M1 in hepatocytes | H+ + NADPH + O2 + Losartan -> H2O + NADP+ + Losartan-M1 | endoplasmic reticulum | 1.14.13.- | CYP2C9 or CYP3A4 | 16029066, 1352222, 18378273 Closed in the default model.
oxidation of losartan to Losartan-M2 in hepatocytes | H+ + NADPH + O2 + Losartan -> H2O + NADP+ + Losartan-M2 | endoplasmic reticulum | 1.14.13.- | CYP2C9 or CYP3A4 | 16029066, 1352222, 18378273 Closed in the default model.
oxidation of losartan to Losartan-M5 in hepatocytes | H+ + NADPH + O2 + Losartan -> H2O + NADP+ + Losartan-M5 | endoplasmic reticulum | 1.14.13.- | CYP2C9 or CYP3A4 | 16029066, 1352222, 18378273 Closed in the default model.
glucuronidation of losartan to losartan-M7/Losartan-N2-glucuronide in hepatocytes | UDP-glucuronate + Losartan -> UDP + Losartan-N2-glucuronide / Losartan-M7 | endoplasmic reticulum | 2.4.1.17 | UGT2B7 or UGT2B17 or UGT1A9 or UGT1A1 or UGT1A8 or UGT1A10 or UGT1A3 or UGT1A7 or UGT1A4 | 16029066, 1352222, 18378273 Closed in the default model.
LSTNM7itr | Losartan-N2-glucuronide / Losartan-M7 [endoplasmic reticulum] -> Losartan-N2-glucuronide / Losartan-M7 [cytosol] | several | - | - | - Closed in the default model.
reconversion of open acid form to lactone form of lovastatin | ATP + lovastatin-hydroxyacid form -> AMP + PPi + lovastatin lactone form | cytosol | - | - | 11560866, 7905377, 11950779 Closed in the default model.
conversion of pro-durg lovastatin to active hydroxyacid form in hepatocytes | H2O + lovastatin lactone form -> H+ + lovastatin-hydroxyacid form | cytosol | 3.1.1.2 | PON3 | 9929499, 15772423, 1929403
efflux of lovastatin acid by P-gp from the enterocytes into lumen | ATP [cytosol] + H2O [cytosol] + lovastatin-hydroxyacid form [cytosol] -> ADP [cytosol] + H+ [cytosol] + Pi [cytosol] + lovastatin-hydroxyacid form [extracellular] | several | 3.6.3.44 | ABCB1 | 20103563
LVSTACIDitr | lovastatin-hydroxyacid form [cytosol] -> lovastatin-hydroxyacid form [endoplasmic reticulum] | several | - | - | - Closed in the default model.
hydroxylation of lovastatin-hydroxyacid form to 6-beta-hydroxy-lovastatin-acid form | H+ + NADPH + O2 + lovastatin-hydroxyacid form -> H2O + NADP+ + 6'-beta-hydroxy-lovastatin-acid form | endoplasmic reticulum | 1.14.13.-, 1.14.14.1 | CYP3A5 or CYP2C8 or CYP3A4 | 15998357 Closed in the default model.
6HLVSTACIDitr | 6'-beta-hydroxy-lovastatin-acid form [endoplasmic reticulum] -> 6'-beta-hydroxy-lovastatin-acid form [cytosol] | several | - | - | - Closed in the default model.
hydroxylation of lovastatin-hydroxyacid form to 6-beta-hydroxy-lovastatin-acid form | H+ + NADPH + O2 + lovastatin-hydroxyacid form -> 2 H2O + NADP+ + 6'-exomethylene-lovastatin-acid form | endoplasmic reticulum | 1.14.13.-, 1.14.14.1 | CYP3A5 or CYP2C8 or CYP3A4 | 15998357 Closed in the default model.
6MELVACIDitr | 6'-exomethylene-lovastatin-acid form [endoplasmic reticulum] -> 6'-exomethylene-lovastatin-acid form [cytosol] | several | - | - | - Closed in the default model.
efflux of lovastatin lactone by P-gp from the enterocytes into lumen | ATP [cytosol] + H2O [cytosol] + lovastatin lactone form [cytosol] -> ADP [cytosol] + H+ [cytosol] + Pi [cytosol] + lovastatin lactone form [extracellular] | several | 3.6.3.44 | ABCB1 | 20103563
uptake of lovastatin by enterocytes | lovastatin lactone form [extracellular] <-> lovastatin lactone form [cytosol] | several | - | - | 16714062
LVSTitr | lovastatin lactone form [cytosol] -> lovastatin lactone form [endoplasmic reticulum] | several | - | - | - Closed in the default model.
oxidation of lovastatin to 3-hydroxy-lovastatin in hepatocytes | H+ + NADPH + O2 + lovastatin lactone form -> H2O + NADP+ + 3''-hydroxy-lovastatin lactone form | endoplasmic reticulum | 1.14.13.-, 1.14.14.1 | CYP3A5 or CYP2C8 or CYP3A4 | 1929403, 15998357, 11029845 Closed in the default model.
3HLVSTitr | 3''-hydroxy-lovastatin lactone form [endoplasmic reticulum] -> 3''-hydroxy-lovastatin lactone form [cytosol] | several | - | - | - Closed in the default model.
oxidation of lovastatin to 6-beta-hydroxy-lovastatin in hepatocytes | H+ + NADPH + O2 + lovastatin lactone form -> H2O + NADP+ + 6'-beta-hydroxy-lovastatin lactone form | endoplasmic reticulum | 1.14.13.-, 1.14.14.1 | CYP3A5 or CYP2C8 or CYP3A4 | 1929403, 15998357, 11029845 Closed in the default model.
6HLVSTitr | 6'-beta-hydroxy-lovastatin lactone form [endoplasmic reticulum] -> 6'-beta-hydroxy-lovastatin lactone form [cytosol] | several | - | - | - Closed in the default model.
oxidation of lovastatin to 6-exomethylene-lovastatin in hepatocytes | H+ + NADPH + O2 + lovastatin lactone form -> 2 H2O + NADP+ + 6'-exomethylene-lovastatin lactone form | endoplasmic reticulum | 1.14.13.-, 1.14.14.1 | CYP3A5 or CYP2C8 or CYP3A4 | 1929403, 15998357, 11029845 Closed in the default model.
6MELVSTitr | 6'-exomethylene-lovastatin lactone form [endoplasmic reticulum] -> 6'-exomethylene-lovastatin lactone form [cytosol] | several | - | - | - Closed in the default model.
efflux of midazolam-glucuronide into hepatic vein | Midazolam-glucuronide [cytosol] -> Midazolam-glucuronide [extracellular] | several | - | - | 18256203, 7199324 Closed in the default model.
uptake of midazolam by enterocytes | Midazolam [extracellular] <-> Midazolam [cytosol] | several | - | - | 17498391
efflux of midazolam by P-gp from the enterocytes into lumen | ATP [cytosol] + H2O [cytosol] + Midazolam [cytosol] -> ADP [cytosol] + H+ [cytosol] + Pi [cytosol] + Midazolam [extracellular] | several | 3.6.3.44 | ABCB1 | 12751631
MDZitr | Midazolam [cytosol] -> Midazolam [endoplasmic reticulum] | several | - | - | - Closed in the default model.
MDZGLChr | UDP-glucuronate + Midazolam -> UDP + Midazolam-glucuronide | endoplasmic reticulum | - | - | - Closed in the default model.
MDZGLCitr | Midazolam-glucuronide [endoplasmic reticulum] -> Midazolam-glucuronide [cytosol] | several | - | - | - Closed in the default model.
efflux of simvastatin dihydroxy acid form into bile | ATP [cytosol] + H2O [cytosol] + simvastatin dihydroxy acid form [cytosol] -> ADP [cytosol] + H+ [cytosol] + Pi [cytosol] + simvastatin dihydroxy acid form [extracellular] | several | - | ABCB1 | -
efflux of simvastatin dihydroxy acid form into hepatic vein | simvastatin dihydroxy acid form [cytosol] <-> simvastatin dihydroxy acid form [extracellular] | several | - | - | 1971563
beta-glucuronidation of simvastatin-acyl-glucuronide to simvastatin dihydroxy acid form | H2O + simvastatin-acyl-glucuronide -> glucuronate + H+ + simvastatin dihydroxy acid form | endoplasmic reticulum | 3.2.1.31 | GUSB | 11950779
glucuronidation of the open acid form of simvastatin | UDP-glucuronate + simvastatin dihydroxy acid form -> UDP + simvastatin-acyl-glucuronide | endoplasmic reticulum | 2.4.1.17 | UGT1A1 or UGT1A3 | 11950779
spontaneous conversion of glucuronide to lactone form of simvastatin | simvastatin-acyl-glucuronide -> glucuronate + simvastatin lactone form | endoplasmic reticulum | - | - | 11950779 Closed in the default model.
efflux of simvastatin by P-gp from the enterocytes into lumen | ATP [cytosol] + H2O [cytosol] + simvastatin lactone form [cytosol] -> ADP [cytosol] + H+ [cytosol] + Pi [cytosol] + simvastatin lactone form [extracellular] | several | 3.6.3.44 | ABCB1 | 15616150
uptake of simvastatin by enterocytes | simvastatin lactone form [extracellular] <-> simvastatin lactone form [cytosol] | several | - | - | 16714062
conversion of simvastatin pro-drug to active form | H2O + simvastatin lactone form -> H+ + simvastatin dihydroxy acid form | cytosol | 3.1.1.2 | PON3 | 1976071, 9321523, 1971563, 11950779 Closed in the default model.
conversion of open acid form to lactone form of simvastatin | ATP + simvastatin dihydroxy acid form -> AMP + PPi + simvastatin lactone form | cytosol | - | - | 11950779 Closed in the default model.
SMVitr | simvastatin lactone form [cytosol] -> simvastatin lactone form [endoplasmic reticulum] | several | - | - | - Closed in the default model.
SMVACIDitr | simvastatin dihydroxy acid form [cytosol] -> simvastatin dihydroxy acid form [endoplasmic reticulum] | several | - | - | - Closed in the default model.
uptake of simvastatin by hepatocytes | HCO3- [cytosol] + simvastatin lactone form [extracellular] -> HCO3- [extracellular] + simvastatin lactone form [cytosol] | several | - | SLCO1B1 | 21245207, 19785645, 21942630 Closed in the default model.
uptake of tacrolimus by enterocytes | Tacrolimus [extracellular] <-> Tacrolimus [cytosol] | several | - | - | 12676880
efflux of tacrolimus into intestinal lumen by P-gp | ATP [cytosol] + H2O [cytosol] + Tacrolimus [cytosol] -> ADP [cytosol] + H+ [cytosol] + Pi [cytosol] + Tacrolimus [extracellular] | several | - | ABCB1 | -
TACRitr | Tacrolimus [cytosol] -> Tacrolimus [endoplasmic reticulum] | several | - | - | - Closed in the default model.